Water-water cycle in an organism or community that the file does not name (part 132 of 206)
Subsystem of Model Exported from COBRA Toolbox (emilpaulitz/PCM), a genome-scale metabolic model of an organism or community that the file does not name. It holds 4779 reactions and 70 genes.

3048. photosystem II, EC 1.10.3.9
   2 H2O, water [chloroplast] + 4 H+, proton [chloroplast] + 4 Photon [chloroplast] + 2 Plastoquinone-9 [chloroplast] + 0.00847227 prot_G00024 [chloroplast] + 0.00585607 prot_G00137 [chloroplast] + 0.00852701 prot_G00232 [chloroplast] + 0.0043989 prot_G00284 [chloroplast] + 0.00411388 prot_G00503 [chloroplast] + 0.00354605 prot_G00579 [chloroplast] + 0.0105973 prot_G00800 [chloroplast] + 0.00334461 prot_G00816 [chloroplast] + 0.00747528 prot_G01199 [chloroplast] + 0.0033811 prot_G01636 [chloroplast] + 0.0170967 prot_G01717 [chloroplast] + 0.0118793 prot_G01761 [chloroplast] + 0.014829 prot_G01779 [chloroplast] + 0.0144323 prot_P56761 [chloroplast] + 0.00342562 prot_P56779 [chloroplast] + 0.00150243 prot_P56781 [chloroplast] + 0.0025454 prot_P56782 [chloroplast] + 0.00239724 prot_P56790 [chloroplast] + 0.00163125 prot_P60129 [chloroplast] + 0.00139477 prot_P61839 [chloroplast] + 0.00161446 prot_P62095 [chloroplast] + 0.00152104 prot_P62100 [chloroplast] + 0.00138054 prot_P62109 [chloroplast] + 0.00172321 prot_P62113 [chloroplast] => O2, oxygen [chloroplast] + 4 H+, proton [thylakoidLumen] + 2 Plastoquinol-9 [chloroplast]
   Genes: ATTanz_1_CG10430 and ATTanz_1_CG11040 and ATTanz_1_CG11150 and ATTanz_1_CG12230 and ATTanz_1_1G15490 and ATTanz_1_1G42390 and ATTanz_1_1G59910 and ATTanz_1_1G70640 and ATTanz_1_2G14190 and ATTanz_1_2G29960 and ATTanz_1_3G30260 and ATTanz_1_3G46540 and ATTanz_1_4G14150 and AtCg00070 and AtCg00080 and AtCg00220 and AtCg00270 and AtCg00300 and AtCg00550 and AtCg00560 and AtCg00570 and AtCg00580 and AtCg00690 and AtCg00700

3049. photosystem II, EC 1.10.3.9
   2 H2O, water [chloroplast] + 4 H+, proton [chloroplast] + 4 Photon [chloroplast] + 2 Plastoquinone-9 [chloroplast] + 0.00847227 prot_G00024 [chloroplast] + 0.00585607 prot_G00137 [chloroplast] + 0.00852701 prot_G00232 [chloroplast] + 0.0043989 prot_G00284 [chloroplast] + 0.00411388 prot_G00503 [chloroplast] + 0.00354605 prot_G00579 [chloroplast] + 0.0105973 prot_G00800 [chloroplast] + 0.00334461 prot_G00816 [chloroplast] + 0.00747528 prot_G01199 [chloroplast] + 0.0170967 prot_G01601 [chloroplast] + 0.0033811 prot_G01740 [chloroplast] + 0.0118793 prot_G01761 [chloroplast] + 0.014829 prot_G01779 [chloroplast] + 0.0144323 prot_P56761 [chloroplast] + 0.00342562 prot_P56779 [chloroplast] + 0.00150243 prot_P56781 [chloroplast] + 0.0025454 prot_P56782 [chloroplast] + 0.00239724 prot_P56790 [chloroplast] + 0.00163125 prot_P60129 [chloroplast] + 0.00139477 prot_P61839 [chloroplast] + 0.00161446 prot_P62095 [chloroplast] + 0.00152104 prot_P62100 [chloroplast] + 0.00138054 prot_P62109 [chloroplast] + 0.00172321 prot_P62113 [chloroplast] => O2, oxygen [chloroplast] + 4 H+, proton [thylakoidLumen] + 2 Plastoquinol-9 [chloroplast]
   Genes: ATTanz_1_CG10430 and ATTanz_1_CG11030 and ATTanz_1_CG11160 and ATTanz_1_CG12230 and ATTanz_1_1G15490 and ATTanz_1_1G42390 and ATTanz_1_1G59910 and ATTanz_1_1G70640 and ATTanz_1_2G14190 and ATTanz_1_2G29960 and ATTanz_1_3G30260 and ATTanz_1_3G46540 and ATTanz_1_4G14150 and AtCg00070 and AtCg00080 and AtCg00220 and AtCg00270 and AtCg00300 and AtCg00550 and AtCg00560 and AtCg00570 and AtCg00580 and AtCg00690 and AtCg00700

3050. photosystem II, EC 1.10.3.9
   2 H2O, water [chloroplast] + 4 H+, proton [chloroplast] + 4 Photon [chloroplast] + 2 Plastoquinone-9 [chloroplast] + 0.00847227 prot_G00024 [chloroplast] + 0.00585607 prot_G00137 [chloroplast] + 0.00852701 prot_G00232 [chloroplast] + 0.0043989 prot_G00284 [chloroplast] + 0.00411388 prot_G00503 [chloroplast] + 0.00354605 prot_G00579 [chloroplast] + 0.0105973 prot_G00800 [chloroplast] + 0.00334461 prot_G00816 [chloroplast] + 0.00747528 prot_G01199 [chloroplast] + 0.0033811 prot_G01568 [chloroplast] + 0.0170967 prot_G01673 [chloroplast] + 0.0118793 prot_G01761 [chloroplast] + 0.014829 prot_G01779 [chloroplast] + 0.0144323 prot_P56761 [chloroplast] + 0.00342562 prot_P56779 [chloroplast] + 0.00150243 prot_P56781 [chloroplast] + 0.0025454 prot_P56782 [chloroplast] + 0.00239724 prot_P56790 [chloroplast] + 0.00163125 prot_P60129 [chloroplast] + 0.00139477 prot_P61839 [chloroplast] + 0.00161446 prot_P62095 [chloroplast] + 0.00152104 prot_P62100 [chloroplast] + 0.00138054 prot_P62109 [chloroplast] + 0.00172321 prot_P62113 [chloroplast] => O2, oxygen [chloroplast] + 4 H+, proton [thylakoidLumen] + 2 Plastoquinol-9 [chloroplast]
   Genes: ATTanz_1_CG10430 and ATTanz_1_CG10940 and ATTanz_1_CG11250 and ATTanz_1_CG12230 and ATTanz_1_1G15490 and ATTanz_1_1G42390 and ATTanz_1_1G59910 and ATTanz_1_1G70640 and ATTanz_1_2G14190 and ATTanz_1_2G29960 and ATTanz_1_3G30260 and ATTanz_1_3G46540 and ATTanz_1_4G14150 and AtCg00070 and AtCg00080 and AtCg00220 and AtCg00270 and AtCg00300 and AtCg00550 and AtCg00560 and AtCg00570 and AtCg00580 and AtCg00690 and AtCg00700

3051. photosystem II, EC 1.10.3.9
   2 H2O, water [chloroplast] + 4 H+, proton [chloroplast] + 4 Photon [chloroplast] + 2 Plastoquinone-9 [chloroplast] + 0.00847227 prot_G00024 [chloroplast] + 0.00585607 prot_G00137 [chloroplast] + 0.00852701 prot_G00232 [chloroplast] + 0.0043989 prot_G00284 [chloroplast] + 0.00411388 prot_G00503 [chloroplast] + 0.00354605 prot_G00579 [chloroplast] + 0.0105973 prot_G00800 [chloroplast] + 0.00334461 prot_G00816 [chloroplast] + 0.00747528 prot_G01199 [chloroplast] + 0.0170967 prot_G01639 [chloroplast] + 0.0033811 prot_G01664 [chloroplast] + 0.0118793 prot_G01761 [chloroplast] + 0.014829 prot_G01779 [chloroplast] + 0.0144323 prot_P56761 [chloroplast] + 0.00342562 prot_P56779 [chloroplast] + 0.00150243 prot_P56781 [chloroplast] + 0.0025454 prot_P56782 [chloroplast] + 0.00239724 prot_P56790 [chloroplast] + 0.00163125 prot_P60129 [chloroplast] + 0.00139477 prot_P61839 [chloroplast] + 0.00161446 prot_P62095 [chloroplast] + 0.00152104 prot_P62100 [chloroplast] + 0.00138054 prot_P62109 [chloroplast] + 0.00172321 prot_P62113 [chloroplast] => O2, oxygen [chloroplast] + 4 H+, proton [thylakoidLumen] + 2 Plastoquinol-9 [chloroplast]
   Genes: ATTanz_1_CG10430 and ATTanz_1_CG10930 and ATTanz_1_CG11260 and ATTanz_1_CG12230 and ATTanz_1_1G15490 and ATTanz_1_1G42390 and ATTanz_1_1G59910 and ATTanz_1_1G70640 and ATTanz_1_2G14190 and ATTanz_1_2G29960 and ATTanz_1_3G30260 and ATTanz_1_3G46540 and ATTanz_1_4G14150 and AtCg00070 and AtCg00080 and AtCg00220 and AtCg00270 and AtCg00300 and AtCg00550 and AtCg00560 and AtCg00570 and AtCg00580 and AtCg00690 and AtCg00700

3052. photosystem II, EC 1.10.3.9
   2 H2O, water [chloroplast] + 4 H+, proton [chloroplast] + 4 Photon [chloroplast] + 2 Plastoquinone-9 [chloroplast] + 0.00847227 prot_G00024 [chloroplast] + 0.00585607 prot_G00137 [chloroplast] + 0.00852701 prot_G00232 [chloroplast] + 0.0043989 prot_G00284 [chloroplast] + 0.00411388 prot_G00503 [chloroplast] + 0.00354605 prot_G00579 [chloroplast] + 0.0105973 prot_G00800 [chloroplast] + 0.00334461 prot_G00816 [chloroplast] + 0.00747528 prot_G01199 [chloroplast] + 0.0162694 prot_G01576 [chloroplast] + 0.0033811 prot_G01722 [chloroplast] + 0.0118793 prot_G01761 [chloroplast] + 0.014829 prot_G01779 [chloroplast] + 0.0144323 prot_P56761 [chloroplast] + 0.00342562 prot_P56779 [chloroplast] + 0.00150243 prot_P56781 [chloroplast] + 0.0025454 prot_P56782 [chloroplast] + 0.00239724 prot_P56790 [chloroplast] + 0.00163125 prot_P60129 [chloroplast] + 0.00139477 prot_P61839 [chloroplast] + 0.00161446 prot_P62095 [chloroplast] + 0.00152104 prot_P62100 [chloroplast] + 0.00138054 prot_P62109 [chloroplast] + 0.00172321 prot_P62113 [chloroplast] => O2, oxygen [chloroplast] + 4 H+, proton [thylakoidLumen] + 2 Plastoquinol-9 [chloroplast]
   Genes: ATTanz_1_CG10430 and ATTanz_1_CG10730 and ATTanz_1_CG11460 and ATTanz_1_CG12230 and ATTanz_1_1G15490 and ATTanz_1_1G42390 and ATTanz_1_1G59910 and ATTanz_1_1G70640 and ATTanz_1_2G14190 and ATTanz_1_2G29960 and ATTanz_1_3G30260 and ATTanz_1_3G46540 and ATTanz_1_4G14150 and AtCg00070 and AtCg00080 and AtCg00220 and AtCg00270 and AtCg00300 and AtCg00550 and AtCg00560 and AtCg00570 and AtCg00580 and AtCg00690 and AtCg00700

3053. photosystem II, EC 1.10.3.9
   2 H2O, water [chloroplast] + 4 H+, proton [chloroplast] + 4 Photon [chloroplast] + 2 Plastoquinone-9 [chloroplast] + 0.00847227 prot_G00024 [chloroplast] + 0.00585607 prot_G00137 [chloroplast] + 0.00852701 prot_G00232 [chloroplast] + 0.0043989 prot_G00284 [chloroplast] + 0.00411388 prot_G00503 [chloroplast] + 0.00354605 prot_G00579 [chloroplast] + 0.0105973 prot_G00800 [chloroplast] + 0.00334461 prot_G00816 [chloroplast] + 0.00747528 prot_G01199 [chloroplast] + 0.0170967 prot_G01601 [chloroplast] + 0.0033811 prot_G01636 [chloroplast] + 0.0266649 prot_G01698 [chloroplast] + 0.0118793 prot_G01761 [chloroplast] + 0.0144323 prot_P56761 [chloroplast] + 0.00342562 prot_P56779 [chloroplast] + 0.00150243 prot_P56781 [chloroplast] + 0.0025454 prot_P56782 [chloroplast] + 0.00239724 prot_P56790 [chloroplast] + 0.00163125 prot_P60129 [chloroplast] + 0.00139477 prot_P61839 [chloroplast] + 0.00161446 prot_P62095 [chloroplast] + 0.00152104 prot_P62100 [chloroplast] + 0.00138054 prot_P62109 [chloroplast] + 0.00172321 prot_P62113 [chloroplast] => O2, oxygen [chloroplast] + 4 H+, proton [thylakoidLumen] + 2 Plastoquinol-9 [chloroplast]
   Genes: ATTanz_1_CG10540 and ATTanz_1_CG11030 and ATTanz_1_CG11040 and ATTanz_1_CG12230 and ATTanz_1_1G15490 and ATTanz_1_1G42390 and ATTanz_1_1G59910 and ATTanz_1_1G70640 and ATTanz_1_2G14190 and ATTanz_1_2G29960 and ATTanz_1_3G30260 and ATTanz_1_3G46540 and ATTanz_1_4G14150 and AtCg00070 and AtCg00080 and AtCg00220 and AtCg00270 and AtCg00300 and AtCg00550 and AtCg00560 and AtCg00570 and AtCg00580 and AtCg00690 and AtCg00700

3054. photosystem II, EC 1.10.3.9
   2 H2O, water [chloroplast] + 4 H+, proton [chloroplast] + 4 Photon [chloroplast] + 2 Plastoquinone-9 [chloroplast] + 0.00847227 prot_G00024 [chloroplast] + 0.00585607 prot_G00137 [chloroplast] + 0.00852701 prot_G00232 [chloroplast] + 0.0043989 prot_G00284 [chloroplast] + 0.00411388 prot_G00503 [chloroplast] + 0.00354605 prot_G00579 [chloroplast] + 0.0105973 prot_G00800 [chloroplast] + 0.00334461 prot_G00816 [chloroplast] + 0.00747528 prot_G01199 [chloroplast] + 0.0033811 prot_G01568 [chloroplast] + 0.0266649 prot_G01619 [chloroplast] + 0.0170967 prot_G01717 [chloroplast] + 0.0118793 prot_G01761 [chloroplast] + 0.0144323 prot_P56761 [chloroplast] + 0.00342562 prot_P56779 [chloroplast] + 0.00150243 prot_P56781 [chloroplast] + 0.0025454 prot_P56782 [chloroplast] + 0.00239724 prot_P56790 [chloroplast] + 0.00163125 prot_P60129 [chloroplast] + 0.00139477 prot_P61839 [chloroplast] + 0.00161446 prot_P62095 [chloroplast] + 0.00152104 prot_P62100 [chloroplast] + 0.00138054 prot_P62109 [chloroplast] + 0.00172321 prot_P62113 [chloroplast] => O2, oxygen [chloroplast] + 4 H+, proton [thylakoidLumen] + 2 Plastoquinol-9 [chloroplast]
   Genes: ATTanz_1_CG10500 and ATTanz_1_CG10940 and ATTanz_1_CG11150 and ATTanz_1_CG12230 and ATTanz_1_1G15490 and ATTanz_1_1G42390 and ATTanz_1_1G59910 and ATTanz_1_1G70640 and ATTanz_1_2G14190 and ATTanz_1_2G29960 and ATTanz_1_3G30260 and ATTanz_1_3G46540 and ATTanz_1_4G14150 and AtCg00070 and AtCg00080 and AtCg00220 and AtCg00270 and AtCg00300 and AtCg00550 and AtCg00560 and AtCg00570 and AtCg00580 and AtCg00690 and AtCg00700

3055. photosystem II, EC 1.10.3.9
   2 H2O, water [chloroplast] + 4 H+, proton [chloroplast] + 4 Photon [chloroplast] + 2 Plastoquinone-9 [chloroplast] + 0.00847227 prot_G00024 [chloroplast] + 0.00585607 prot_G00137 [chloroplast] + 0.00852701 prot_G00232 [chloroplast] + 0.0043989 prot_G00284 [chloroplast] + 0.00411388 prot_G00503 [chloroplast] + 0.00354605 prot_G00579 [chloroplast] + 0.0105973 prot_G00800 [chloroplast] + 0.00334461 prot_G00816 [chloroplast] + 0.00747528 prot_G01199 [chloroplast] + 0.0266649 prot_G01619 [chloroplast] + 0.0170967 prot_G01639 [chloroplast] + 0.0033811 prot_G01740 [chloroplast] + 0.0118793 prot_G01761 [chloroplast] + 0.0144323 prot_P56761 [chloroplast] + 0.00342562 prot_P56779 [chloroplast] + 0.00150243 prot_P56781 [chloroplast] + 0.0025454 prot_P56782 [chloroplast] + 0.00239724 prot_P56790 [chloroplast] + 0.00163125 prot_P60129 [chloroplast] + 0.00139477 prot_P61839 [chloroplast] + 0.00161446 prot_P62095 [chloroplast] + 0.00152104 prot_P62100 [chloroplast] + 0.00138054 prot_P62109 [chloroplast] + 0.00172321 prot_P62113 [chloroplast] => O2, oxygen [chloroplast] + 4 H+, proton [thylakoidLumen] + 2 Plastoquinol-9 [chloroplast]
   Genes: ATTanz_1_CG10500 and ATTanz_1_CG10930 and ATTanz_1_CG11160 and ATTanz_1_CG12230 and ATTanz_1_1G15490 and ATTanz_1_1G42390 and ATTanz_1_1G59910 and ATTanz_1_1G70640 and ATTanz_1_2G14190 and ATTanz_1_2G29960 and ATTanz_1_3G30260 and ATTanz_1_3G46540 and ATTanz_1_4G14150 and AtCg00070 and AtCg00080 and AtCg00220 and AtCg00270 and AtCg00300 and AtCg00550 and AtCg00560 and AtCg00570 and AtCg00580 and AtCg00690 and AtCg00700

3056. photosystem II, EC 1.10.3.9
   2 H2O, water [chloroplast] + 4 H+, proton [chloroplast] + 4 Photon [chloroplast] + 2 Plastoquinone-9 [chloroplast] + 0.00847227 prot_G00024 [chloroplast] + 0.00585607 prot_G00137 [chloroplast] + 0.00852701 prot_G00232 [chloroplast] + 0.0043989 prot_G00284 [chloroplast] + 0.00411388 prot_G00503 [chloroplast] + 0.00354605 prot_G00579 [chloroplast] + 0.00334461 prot_G00816 [chloroplast] + 0.00721216 prot_G01079 [chloroplast] + 0.0106338 prot_G01365 [chloroplast] + 0.0118793 prot_G01706 [chloroplast] + 0.0033811 prot_G01722 [chloroplast] + 0.0167511 prot_G01767 [chloroplast] + 0.014829 prot_G01779 [chloroplast] + 0.0144323 prot_P56761 [chloroplast] + 0.00342562 prot_P56779 [chloroplast] + 0.00150243 prot_P56781 [chloroplast] + 0.0025454 prot_P56782 [chloroplast] + 0.00239724 prot_P56790 [chloroplast] + 0.00163125 prot_P60129 [chloroplast] + 0.00139477 prot_P61839 [chloroplast] + 0.00161446 prot_P62095 [chloroplast] + 0.00152104 prot_P62100 [chloroplast] + 0.00138054 prot_P62109 [chloroplast] + 0.00172321 prot_P62113 [chloroplast] => O2, oxygen [chloroplast] + 4 H+, proton [thylakoidLumen] + 2 Plastoquinol-9 [chloroplast]
   Genes: ATTanz_1_CG10190 and ATTanz_1_CG10430 and ATTanz_1_CG11350 and ATTanz_1_CG11460 and ATTanz_1_1G15490 and ATTanz_1_1G42390 and ATTanz_1_1G59910 and ATTanz_1_1G70640 and ATTanz_1_2G14190 and ATTanz_1_2G29960 and ATTanz_1_3G30260 and ATTanz_1_4G28350 and ATTanz_1_5G66040 and AtCg00070 and AtCg00080 and AtCg00220 and AtCg00270 and AtCg00300 and AtCg00550 and AtCg00560 and AtCg00570 and AtCg00580 and AtCg00690 and AtCg00700

3057. photosystem II, EC 1.10.3.9
   2 H2O, water [chloroplast] + 4 H+, proton [chloroplast] + 4 Photon [chloroplast] + 2 Plastoquinone-9 [chloroplast] + 0.00847227 prot_G00024 [chloroplast] + 0.00585607 prot_G00137 [chloroplast] + 0.00852701 prot_G00232 [chloroplast] + 0.0043989 prot_G00284 [chloroplast] + 0.00411388 prot_G00503 [chloroplast] + 0.00354605 prot_G00579 [chloroplast] + 0.0105973 prot_G00800 [chloroplast] + 0.00334461 prot_G00816 [chloroplast] + 0.00747528 prot_G01199 [chloroplast] + 0.0162694 prot_G01576 [chloroplast] + 0.0266649 prot_G01619 [chloroplast] + 0.0118793 prot_G01761 [chloroplast] + 0.0033811 prot_G01765 [chloroplast] + 0.0144323 prot_P56761 [chloroplast] + 0.00342562 prot_P56779 [chloroplast] + 0.00150243 prot_P56781 [chloroplast] + 0.0025454 prot_P56782 [chloroplast] + 0.00239724 prot_P56790 [chloroplast] + 0.00163125 prot_P60129 [chloroplast] + 0.00139477 prot_P61839 [chloroplast] + 0.00161446 prot_P62095 [chloroplast] + 0.00152104 prot_P62100 [chloroplast] + 0.00138054 prot_P62109 [chloroplast] + 0.00172321 prot_P62113 [chloroplast] => O2, oxygen [chloroplast] + 4 H+, proton [thylakoidLumen] + 2 Plastoquinol-9 [chloroplast]
   Genes: ATTanz_1_CG10500 and ATTanz_1_CG10730 and ATTanz_1_CG11360 and ATTanz_1_CG12230 and ATTanz_1_1G15490 and ATTanz_1_1G42390 and ATTanz_1_1G59910 and ATTanz_1_1G70640 and ATTanz_1_2G14190 and ATTanz_1_2G29960 and ATTanz_1_3G30260 and ATTanz_1_3G46540 and ATTanz_1_4G14150 and AtCg00070 and AtCg00080 and AtCg00220 and AtCg00270 and AtCg00300 and AtCg00550 and AtCg00560 and AtCg00570 and AtCg00580 and AtCg00690 and AtCg00700

3058. photosystem II, EC 1.10.3.9
   2 H2O, water [chloroplast] + 4 H+, proton [chloroplast] + 4 Photon [chloroplast] + 2 Plastoquinone-9 [chloroplast] + 0.00847227 prot_G00024 [chloroplast] + 0.00585607 prot_G00137 [chloroplast] + 0.00852701 prot_G00232 [chloroplast] + 0.0043989 prot_G00284 [chloroplast] + 0.00411388 prot_G00503 [chloroplast] + 0.00354605 prot_G00579 [chloroplast] + 0.0105973 prot_G00800 [chloroplast] + 0.00334461 prot_G00816 [chloroplast] + 0.00747528 prot_G01199 [chloroplast] + 0.0162694 prot_G01576 [chloroplast] + 0.0033811 prot_G01664 [chloroplast] + 0.0266649 prot_G01696 [chloroplast] + 0.0118793 prot_G01761 [chloroplast] + 0.0144323 prot_P56761 [chloroplast] + 0.00342562 prot_P56779 [chloroplast] + 0.00150243 prot_P56781 [chloroplast] + 0.0025454 prot_P56782 [chloroplast] + 0.00239724 prot_P56790 [chloroplast] + 0.00163125 prot_P60129 [chloroplast] + 0.00139477 prot_P61839 [chloroplast] + 0.00161446 prot_P62095 [chloroplast] + 0.00152104 prot_P62100 [chloroplast] + 0.00138054 prot_P62109 [chloroplast] + 0.00172321 prot_P62113 [chloroplast] => O2, oxygen [chloroplast] + 4 H+, proton [thylakoidLumen] + 2 Plastoquinol-9 [chloroplast]
   Genes: ATTanz_1_CG10590 and ATTanz_1_CG10730 and ATTanz_1_CG11260 and ATTanz_1_CG12230 and ATTanz_1_1G15490 and ATTanz_1_1G42390 and ATTanz_1_1G59910 and ATTanz_1_1G70640 and ATTanz_1_2G14190 and ATTanz_1_2G29960 and ATTanz_1_3G30260 and ATTanz_1_3G46540 and ATTanz_1_4G14150 and AtCg00070 and AtCg00080 and AtCg00220 and AtCg00270 and AtCg00300 and AtCg00550 and AtCg00560 and AtCg00570 and AtCg00580 and AtCg00690 and AtCg00700

3059. photosystem II, EC 1.10.3.9
   2 H2O, water [chloroplast] + 4 H+, proton [chloroplast] + 4 Photon [chloroplast] + 2 Plastoquinone-9 [chloroplast] + 0.00847227 prot_G00024 [chloroplast] + 0.00585607 prot_G00137 [chloroplast] + 0.00852701 prot_G00232 [chloroplast] + 0.0043989 prot_G00284 [chloroplast] + 0.00411388 prot_G00503 [chloroplast] + 0.00354605 prot_G00579 [chloroplast] + 0.0105973 prot_G00800 [chloroplast] + 0.00334461 prot_G00816 [chloroplast] + 0.00747528 prot_G01199 [chloroplast] + 0.0170967 prot_G01601 [chloroplast] + 0.0266649 prot_G01619 [chloroplast] + 0.0033811 prot_G01636 [chloroplast] + 0.0118793 prot_G01761 [chloroplast] + 0.0144323 prot_P56761 [chloroplast] + 0.00342562 prot_P56779 [chloroplast] + 0.00150243 prot_P56781 [chloroplast] + 0.0025454 prot_P56782 [chloroplast] + 0.00239724 prot_P56790 [chloroplast] + 0.00163125 prot_P60129 [chloroplast] + 0.00139477 prot_P61839 [chloroplast] + 0.00161446 prot_P62095 [chloroplast] + 0.00152104 prot_P62100 [chloroplast] + 0.00138054 prot_P62109 [chloroplast] + 0.00172321 prot_P62113 [chloroplast] => O2, oxygen [chloroplast] + 4 H+, proton [thylakoidLumen] + 2 Plastoquinol-9 [chloroplast]
   Genes: ATTanz_1_CG10500 and ATTanz_1_CG11030 and ATTanz_1_CG11040 and ATTanz_1_CG12230 and ATTanz_1_1G15490 and ATTanz_1_1G42390 and ATTanz_1_1G59910 and ATTanz_1_1G70640 and ATTanz_1_2G14190 and ATTanz_1_2G29960 and ATTanz_1_3G30260 and ATTanz_1_3G46540 and ATTanz_1_4G14150 and AtCg00070 and AtCg00080 and AtCg00220 and AtCg00270 and AtCg00300 and AtCg00550 and AtCg00560 and AtCg00570 and AtCg00580 and AtCg00690 and AtCg00700

3060. photosystem II, EC 1.10.3.9
   2 H2O, water [chloroplast] + 4 H+, proton [chloroplast] + 4 Photon [chloroplast] + 2 Plastoquinone-9 [chloroplast] + 0.00847227 prot_G00024 [chloroplast] + 0.00585607 prot_G00137 [chloroplast] + 0.00852701 prot_G00232 [chloroplast] + 0.0043989 prot_G00284 [chloroplast] + 0.00411388 prot_G00503 [chloroplast] + 0.00354605 prot_G00579 [chloroplast] + 0.0105973 prot_G00800 [chloroplast] + 0.00334461 prot_G00816 [chloroplast] + 0.00747528 prot_G01199 [chloroplast] + 0.0033811 prot_G01568 [chloroplast] + 0.0170967 prot_G01601 [chloroplast] + 0.0266649 prot_G01696 [chloroplast] + 0.0118793 prot_G01761 [chloroplast] + 0.0144323 prot_P56761 [chloroplast] + 0.00342562 prot_P56779 [chloroplast] + 0.00150243 prot_P56781 [chloroplast] + 0.0025454 prot_P56782 [chloroplast] + 0.00239724 prot_P56790 [chloroplast] + 0.00163125 prot_P60129 [chloroplast] + 0.00139477 prot_P61839 [chloroplast] + 0.00161446 prot_P62095 [chloroplast] + 0.00152104 prot_P62100 [chloroplast] + 0.00138054 prot_P62109 [chloroplast] + 0.00172321 prot_P62113 [chloroplast] => O2, oxygen [chloroplast] + 4 H+, proton [thylakoidLumen] + 2 Plastoquinol-9 [chloroplast]
   Genes: ATTanz_1_CG10590 and ATTanz_1_CG10940 and ATTanz_1_CG11030 and ATTanz_1_CG12230 and ATTanz_1_1G15490 and ATTanz_1_1G42390 and ATTanz_1_1G59910 and ATTanz_1_1G70640 and ATTanz_1_2G14190 and ATTanz_1_2G29960 and ATTanz_1_3G30260 and ATTanz_1_3G46540 and ATTanz_1_4G14150 and AtCg00070 and AtCg00080 and AtCg00220 and AtCg00270 and AtCg00300 and AtCg00550 and AtCg00560 and AtCg00570 and AtCg00580 and AtCg00690 and AtCg00700

3061. photosystem II, EC 1.10.3.9
   2 H2O, water [chloroplast] + 4 H+, proton [chloroplast] + 4 Photon [chloroplast] + 2 Plastoquinone-9 [chloroplast] + 0.00847227 prot_G00024 [chloroplast] + 0.00585607 prot_G00137 [chloroplast] + 0.00852701 prot_G00232 [chloroplast] + 0.0043989 prot_G00284 [chloroplast] + 0.00411388 prot_G00503 [chloroplast] + 0.00354605 prot_G00579 [chloroplast] + 0.0105973 prot_G00800 [chloroplast] + 0.00334461 prot_G00816 [chloroplast] + 0.00747528 prot_G01199 [chloroplast] + 0.0033811 prot_G01636 [chloroplast] + 0.0170967 prot_G01639 [chloroplast] + 0.0266649 prot_G01696 [chloroplast] + 0.0118793 prot_G01761 [chloroplast] + 0.0144323 prot_P56761 [chloroplast] + 0.00342562 prot_P56779 [chloroplast] + 0.00150243 prot_P56781 [chloroplast] + 0.0025454 prot_P56782 [chloroplast] + 0.00239724 prot_P56790 [chloroplast] + 0.00163125 prot_P60129 [chloroplast] + 0.00139477 prot_P61839 [chloroplast] + 0.00161446 prot_P62095 [chloroplast] + 0.00152104 prot_P62100 [chloroplast] + 0.00138054 prot_P62109 [chloroplast] + 0.00172321 prot_P62113 [chloroplast] => O2, oxygen [chloroplast] + 4 H+, proton [thylakoidLumen] + 2 Plastoquinol-9 [chloroplast]
   Genes: ATTanz_1_CG10590 and ATTanz_1_CG10930 and ATTanz_1_CG11040 and ATTanz_1_CG12230 and ATTanz_1_1G15490 and ATTanz_1_1G42390 and ATTanz_1_1G59910 and ATTanz_1_1G70640 and ATTanz_1_2G14190 and ATTanz_1_2G29960 and ATTanz_1_3G30260 and ATTanz_1_3G46540 and ATTanz_1_4G14150 and AtCg00070 and AtCg00080 and AtCg00220 and AtCg00270 and AtCg00300 and AtCg00550 and AtCg00560 and AtCg00570 and AtCg00580 and AtCg00690 and AtCg00700

3062. photosystem II, EC 1.10.3.9
   2 H2O, water [chloroplast] + 4 H+, proton [chloroplast] + 4 Photon [chloroplast] + 2 Plastoquinone-9 [chloroplast] + 0.00847227 prot_G00024 [chloroplast] + 0.00585607 prot_G00137 [chloroplast] + 0.00852701 prot_G00232 [chloroplast] + 0.0043989 prot_G00284 [chloroplast] + 0.00411388 prot_G00503 [chloroplast] + 0.00354605 prot_G00579 [chloroplast] + 0.0105973 prot_G00800 [chloroplast] + 0.00334461 prot_G00816 [chloroplast] + 0.00747528 prot_G01199 [chloroplast] + 0.0162694 prot_G01576 [chloroplast] + 0.0033811 prot_G01664 [chloroplast] + 0.0266649 prot_G01698 [chloroplast] + 0.0118793 prot_G01761 [chloroplast] + 0.0144323 prot_P56761 [chloroplast] + 0.00342562 prot_P56779 [chloroplast] + 0.00150243 prot_P56781 [chloroplast] + 0.0025454 prot_P56782 [chloroplast] + 0.00239724 prot_P56790 [chloroplast] + 0.00163125 prot_P60129 [chloroplast] + 0.00139477 prot_P61839 [chloroplast] + 0.00161446 prot_P62095 [chloroplast] + 0.00152104 prot_P62100 [chloroplast] + 0.00138054 prot_P62109 [chloroplast] + 0.00172321 prot_P62113 [chloroplast] => O2, oxygen [chloroplast] + 4 H+, proton [thylakoidLumen] + 2 Plastoquinol-9 [chloroplast]
   Genes: ATTanz_1_CG10540 and ATTanz_1_CG10730 and ATTanz_1_CG11260 and ATTanz_1_CG12230 and ATTanz_1_1G15490 and ATTanz_1_1G42390 and ATTanz_1_1G59910 and ATTanz_1_1G70640 and ATTanz_1_2G14190 and ATTanz_1_2G29960 and ATTanz_1_3G30260 and ATTanz_1_3G46540 and ATTanz_1_4G14150 and AtCg00070 and AtCg00080 and AtCg00220 and AtCg00270 and AtCg00300 and AtCg00550 and AtCg00560 and AtCg00570 and AtCg00580 and AtCg00690 and AtCg00700

3063. photosystem II, EC 1.10.3.9
   2 H2O, water [chloroplast] + 4 H+, proton [chloroplast] + 4 Photon [chloroplast] + 2 Plastoquinone-9 [chloroplast] + 0.00847227 prot_G00024 [chloroplast] + 0.00585607 prot_G00137 [chloroplast] + 0.00852701 prot_G00232 [chloroplast] + 0.0043989 prot_G00284 [chloroplast] + 0.00411388 prot_G00503 [chloroplast] + 0.00354605 prot_G00579 [chloroplast] + 0.0105973 prot_G00800 [chloroplast] + 0.00334461 prot_G00816 [chloroplast] + 0.00747528 prot_G01199 [chloroplast] + 0.0033811 prot_G01568 [chloroplast] + 0.0170967 prot_G01717 [chloroplast] + 0.0118793 prot_G01761 [chloroplast] + 0.014829 prot_G01779 [chloroplast] + 0.0144323 prot_P56761 [chloroplast] + 0.00342562 prot_P56779 [chloroplast] + 0.00150243 prot_P56781 [chloroplast] + 0.0025454 prot_P56782 [chloroplast] + 0.00239724 prot_P56790 [chloroplast] + 0.00163125 prot_P60129 [chloroplast] + 0.00139477 prot_P61839 [chloroplast] + 0.00161446 prot_P62095 [chloroplast] + 0.00152104 prot_P62100 [chloroplast] + 0.00138054 prot_P62109 [chloroplast] + 0.00172321 prot_P62113 [chloroplast] => O2, oxygen [chloroplast] + 4 H+, proton [thylakoidLumen] + 2 Plastoquinol-9 [chloroplast]
   Genes: ATTanz_1_CG10430 and ATTanz_1_CG10940 and ATTanz_1_CG11150 and ATTanz_1_CG12230 and ATTanz_1_1G15490 and ATTanz_1_1G42390 and ATTanz_1_1G59910 and ATTanz_1_1G70640 and ATTanz_1_2G14190 and ATTanz_1_2G29960 and ATTanz_1_3G30260 and ATTanz_1_3G46540 and ATTanz_1_4G14150 and AtCg00070 and AtCg00080 and AtCg00220 and AtCg00270 and AtCg00300 and AtCg00550 and AtCg00560 and AtCg00570 and AtCg00580 and AtCg00690 and AtCg00700

3064. photosystem II, EC 1.10.3.9
   2 H2O, water [chloroplast] + 4 H+, proton [chloroplast] + 4 Photon [chloroplast] + 2 Plastoquinone-9 [chloroplast] + 0.00847227 prot_G00024 [chloroplast] + 0.00585607 prot_G00137 [chloroplast] + 0.00852701 prot_G00232 [chloroplast] + 0.0043989 prot_G00284 [chloroplast] + 0.00411388 prot_G00503 [chloroplast] + 0.00354605 prot_G00579 [chloroplast] + 0.0105973 prot_G00800 [chloroplast] + 0.00334461 prot_G00816 [chloroplast] + 0.00747528 prot_G01199 [chloroplast] + 0.0170967 prot_G01639 [chloroplast] + 0.0033811 prot_G01740 [chloroplast] + 0.0118793 prot_G01761 [chloroplast] + 0.014829 prot_G01779 [chloroplast] + 0.0144323 prot_P56761 [chloroplast] + 0.00342562 prot_P56779 [chloroplast] + 0.00150243 prot_P56781 [chloroplast] + 0.0025454 prot_P56782 [chloroplast] + 0.00239724 prot_P56790 [chloroplast] + 0.00163125 prot_P60129 [chloroplast] + 0.00139477 prot_P61839 [chloroplast] + 0.00161446 prot_P62095 [chloroplast] + 0.00152104 prot_P62100 [chloroplast] + 0.00138054 prot_P62109 [chloroplast] + 0.00172321 prot_P62113 [chloroplast] => O2, oxygen [chloroplast] + 4 H+, proton [thylakoidLumen] + 2 Plastoquinol-9 [chloroplast]
   Genes: ATTanz_1_CG10430 and ATTanz_1_CG10930 and ATTanz_1_CG11160 and ATTanz_1_CG12230 and ATTanz_1_1G15490 and ATTanz_1_1G42390 and ATTanz_1_1G59910 and ATTanz_1_1G70640 and ATTanz_1_2G14190 and ATTanz_1_2G29960 and ATTanz_1_3G30260 and ATTanz_1_3G46540 and ATTanz_1_4G14150 and AtCg00070 and AtCg00080 and AtCg00220 and AtCg00270 and AtCg00300 and AtCg00550 and AtCg00560 and AtCg00570 and AtCg00580 and AtCg00690 and AtCg00700

3065. photosystem II, EC 1.10.3.9
   2 H2O, water [chloroplast] + 4 H+, proton [chloroplast] + 4 Photon [chloroplast] + 2 Plastoquinone-9 [chloroplast] + 0.00847227 prot_G00024 [chloroplast] + 0.00585607 prot_G00137 [chloroplast] + 0.00852701 prot_G00232 [chloroplast] + 0.0043989 prot_G00284 [chloroplast] + 0.00411388 prot_G00503 [chloroplast] + 0.00354605 prot_G00579 [chloroplast] + 0.0105973 prot_G00800 [chloroplast] + 0.00334461 prot_G00816 [chloroplast] + 0.00747528 prot_G01199 [chloroplast] + 0.0162694 prot_G01576 [chloroplast] + 0.0118793 prot_G01761 [chloroplast] + 0.0033811 prot_G01765 [chloroplast] + 0.014829 prot_G01779 [chloroplast] + 0.0144323 prot_P56761 [chloroplast] + 0.00342562 prot_P56779 [chloroplast] + 0.00150243 prot_P56781 [chloroplast] + 0.0025454 prot_P56782 [chloroplast] + 0.00239724 prot_P56790 [chloroplast] + 0.00163125 prot_P60129 [chloroplast] + 0.00139477 prot_P61839 [chloroplast] + 0.00161446 prot_P62095 [chloroplast] + 0.00152104 prot_P62100 [chloroplast] + 0.00138054 prot_P62109 [chloroplast] + 0.00172321 prot_P62113 [chloroplast] => O2, oxygen [chloroplast] + 4 H+, proton [thylakoidLumen] + 2 Plastoquinol-9 [chloroplast]
   Genes: ATTanz_1_CG10430 and ATTanz_1_CG10730 and ATTanz_1_CG11360 and ATTanz_1_CG12230 and ATTanz_1_1G15490 and ATTanz_1_1G42390 and ATTanz_1_1G59910 and ATTanz_1_1G70640 and ATTanz_1_2G14190 and ATTanz_1_2G29960 and ATTanz_1_3G30260 and ATTanz_1_3G46540 and ATTanz_1_4G14150 and AtCg00070 and AtCg00080 and AtCg00220 and AtCg00270 and AtCg00300 and AtCg00550 and AtCg00560 and AtCg00570 and AtCg00580 and AtCg00690 and AtCg00700

3066. photosystem II, EC 1.10.3.9
   2 H2O, water [chloroplast] + 4 H+, proton [chloroplast] + 4 Photon [chloroplast] + 2 Plastoquinone-9 [chloroplast] + 0.00847227 prot_G00024 [chloroplast] + 0.00585607 prot_G00137 [chloroplast] + 0.00852701 prot_G00232 [chloroplast] + 0.0043989 prot_G00284 [chloroplast] + 0.00411388 prot_G00503 [chloroplast] + 0.00354605 prot_G00579 [chloroplast] + 0.0105973 prot_G00800 [chloroplast] + 0.00334461 prot_G00816 [chloroplast] + 0.00747528 prot_G01199 [chloroplast] + 0.0033811 prot_G01568 [chloroplast] + 0.0170967 prot_G01601 [chloroplast] + 0.0266649 prot_G01698 [chloroplast] + 0.0118793 prot_G01761 [chloroplast] + 0.0144323 prot_P56761 [chloroplast] + 0.00342562 prot_P56779 [chloroplast] + 0.00150243 prot_P56781 [chloroplast] + 0.0025454 prot_P56782 [chloroplast] + 0.00239724 prot_P56790 [chloroplast] + 0.00163125 prot_P60129 [chloroplast] + 0.00139477 prot_P61839 [chloroplast] + 0.00161446 prot_P62095 [chloroplast] + 0.00152104 prot_P62100 [chloroplast] + 0.00138054 prot_P62109 [chloroplast] + 0.00172321 prot_P62113 [chloroplast] => O2, oxygen [chloroplast] + 4 H+, proton [thylakoidLumen] + 2 Plastoquinol-9 [chloroplast]
   Genes: ATTanz_1_CG10540 and ATTanz_1_CG10940 and ATTanz_1_CG11030 and ATTanz_1_CG12230 and ATTanz_1_1G15490 and ATTanz_1_1G42390 and ATTanz_1_1G59910 and ATTanz_1_1G70640 and ATTanz_1_2G14190 and ATTanz_1_2G29960 and ATTanz_1_3G30260 and ATTanz_1_3G46540 and ATTanz_1_4G14150 and AtCg00070 and AtCg00080 and AtCg00220 and AtCg00270 and AtCg00300 and AtCg00550 and AtCg00560 and AtCg00570 and AtCg00580 and AtCg00690 and AtCg00700

3067. photosystem II, EC 1.10.3.9
   2 H2O, water [chloroplast] + 4 H+, proton [chloroplast] + 4 Photon [chloroplast] + 2 Plastoquinone-9 [chloroplast] + 0.00847227 prot_G00024 [chloroplast] + 0.00585607 prot_G00137 [chloroplast] + 0.00852701 prot_G00232 [chloroplast] + 0.0043989 prot_G00284 [chloroplast] + 0.00411388 prot_G00503 [chloroplast] + 0.00354605 prot_G00579 [chloroplast] + 0.00334461 prot_G00816 [chloroplast] + 0.00721216 prot_G01079 [chloroplast] + 0.0106338 prot_G01365 [chloroplast] + 0.0170967 prot_G01673 [chloroplast] + 0.0266649 prot_G01696 [chloroplast] + 0.0118793 prot_G01761 [chloroplast] + 0.0033811 prot_G01765 [chloroplast] + 0.0144323 prot_P56761 [chloroplast] + 0.00342562 prot_P56779 [chloroplast] + 0.00150243 prot_P56781 [chloroplast] + 0.0025454 prot_P56782 [chloroplast] + 0.00239724 prot_P56790 [chloroplast] + 0.00163125 prot_P60129 [chloroplast] + 0.00139477 prot_P61839 [chloroplast] + 0.00161446 prot_P62095 [chloroplast] + 0.00152104 prot_P62100 [chloroplast] + 0.00138054 prot_P62109 [chloroplast] + 0.00172321 prot_P62113 [chloroplast] => O2, oxygen [chloroplast] + 4 H+, proton [thylakoidLumen] + 2 Plastoquinol-9 [chloroplast]
   Genes: ATTanz_1_CG10590 and ATTanz_1_CG11250 and ATTanz_1_CG11360 and ATTanz_1_CG12230 and ATTanz_1_1G15490 and ATTanz_1_1G42390 and ATTanz_1_1G59910 and ATTanz_1_1G70640 and ATTanz_1_2G14190 and ATTanz_1_2G29960 and ATTanz_1_3G30260 and ATTanz_1_4G28350 and ATTanz_1_5G66040 and AtCg00070 and AtCg00080 and AtCg00220 and AtCg00270 and AtCg00300 and AtCg00550 and AtCg00560 and AtCg00570 and AtCg00580 and AtCg00690 and AtCg00700

3068. photosystem II, EC 1.10.3.9
   2 H2O, water [chloroplast] + 4 H+, proton [chloroplast] + 4 Photon [chloroplast] + 2 Plastoquinone-9 [chloroplast] + 0.00847227 prot_G00024 [chloroplast] + 0.00585607 prot_G00137 [chloroplast] + 0.00852701 prot_G00232 [chloroplast] + 0.0043989 prot_G00284 [chloroplast] + 0.00411388 prot_G00503 [chloroplast] + 0.00354605 prot_G00579 [chloroplast] + 0.00334461 prot_G00816 [chloroplast] + 0.00721216 prot_G01079 [chloroplast] + 0.0106338 prot_G01365 [chloroplast] + 0.0118793 prot_G01575 [chloroplast] + 0.0266649 prot_G01619 [chloroplast] + 0.0170967 prot_G01673 [chloroplast] + 0.0033811 prot_G01684 [chloroplast] + 0.0144323 prot_P56761 [chloroplast] + 0.00342562 prot_P56779 [chloroplast] + 0.00150243 prot_P56781 [chloroplast] + 0.0025454 prot_P56782 [chloroplast] + 0.00239724 prot_P56790 [chloroplast] + 0.00163125 prot_P60129 [chloroplast] + 0.00139477 prot_P61839 [chloroplast] + 0.00161446 prot_P62095 [chloroplast] + 0.00152104 prot_P62100 [chloroplast] + 0.00138054 prot_P62109 [chloroplast] + 0.00172321 prot_P62113 [chloroplast] => O2, oxygen [chloroplast] + 4 H+, proton [thylakoidLumen] + 2 Plastoquinol-9 [chloroplast]
   Genes: ATTanz_1_CG10110 and ATTanz_1_CG10500 and ATTanz_1_CG11250 and ATTanz_1_CG11570 and ATTanz_1_1G15490 and ATTanz_1_1G42390 and ATTanz_1_1G59910 and ATTanz_1_1G70640 and ATTanz_1_2G14190 and ATTanz_1_2G29960 and ATTanz_1_3G30260 and ATTanz_1_4G28350 and ATTanz_1_5G66040 and AtCg00070 and AtCg00080 and AtCg00220 and AtCg00270 and AtCg00300 and AtCg00550 and AtCg00560 and AtCg00570 and AtCg00580 and AtCg00690 and AtCg00700

3069. photosystem II, EC 1.10.3.9
   2 H2O, water [chloroplast] + 4 H+, proton [chloroplast] + 4 Photon [chloroplast] + 2 Plastoquinone-9 [chloroplast] + 0.00847227 prot_G00024 [chloroplast] + 0.00585607 prot_G00137 [chloroplast] + 0.00852701 prot_G00232 [chloroplast] + 0.0043989 prot_G00284 [chloroplast] + 0.00411388 prot_G00503 [chloroplast] + 0.00354605 prot_G00579 [chloroplast] + 0.0105973 prot_G00800 [chloroplast] + 0.00334461 prot_G00816 [chloroplast] + 0.00747528 prot_G01199 [chloroplast] + 0.0033811 prot_G01636 [chloroplast] + 0.0170967 prot_G01639 [chloroplast] + 0.0266649 prot_G01698 [chloroplast] + 0.0118793 prot_G01761 [chloroplast] + 0.0144323 prot_P56761 [chloroplast] + 0.00342562 prot_P56779 [chloroplast] + 0.00150243 prot_P56781 [chloroplast] + 0.0025454 prot_P56782 [chloroplast] + 0.00239724 prot_P56790 [chloroplast] + 0.00163125 prot_P60129 [chloroplast] + 0.00139477 prot_P61839 [chloroplast] + 0.00161446 prot_P62095 [chloroplast] + 0.00152104 prot_P62100 [chloroplast] + 0.00138054 prot_P62109 [chloroplast] + 0.00172321 prot_P62113 [chloroplast] => O2, oxygen [chloroplast] + 4 H+, proton [thylakoidLumen] + 2 Plastoquinol-9 [chloroplast]
   Genes: ATTanz_1_CG10540 and ATTanz_1_CG10930 and ATTanz_1_CG11040 and ATTanz_1_CG12230 and ATTanz_1_1G15490 and ATTanz_1_1G42390 and ATTanz_1_1G59910 and ATTanz_1_1G70640 and ATTanz_1_2G14190 and ATTanz_1_2G29960 and ATTanz_1_3G30260 and ATTanz_1_3G46540 and ATTanz_1_4G14150 and AtCg00070 and AtCg00080 and AtCg00220 and AtCg00270 and AtCg00300 and AtCg00550 and AtCg00560 and AtCg00570 and AtCg00580 and AtCg00690 and AtCg00700

3070. photosystem II, EC 1.10.3.9
   2 H2O, water [chloroplast] + 4 H+, proton [chloroplast] + 4 Photon [chloroplast] + 2 Plastoquinone-9 [chloroplast] + 0.00847227 prot_G00024 [chloroplast] + 0.00585607 prot_G00137 [chloroplast] + 0.00852701 prot_G00232 [chloroplast] + 0.0043989 prot_G00284 [chloroplast] + 0.00411388 prot_G00503 [chloroplast] + 0.00354605 prot_G00579 [chloroplast] + 0.0105973 prot_G00800 [chloroplast] + 0.00334461 prot_G00816 [chloroplast] + 0.00747528 prot_G01199 [chloroplast] + 0.0170967 prot_G01601 [chloroplast] + 0.0033811 prot_G01636 [chloroplast] + 0.0118793 prot_G01761 [chloroplast] + 0.014829 prot_G01779 [chloroplast] + 0.0144323 prot_P56761 [chloroplast] + 0.00342562 prot_P56779 [chloroplast] + 0.00150243 prot_P56781 [chloroplast] + 0.0025454 prot_P56782 [chloroplast] + 0.00239724 prot_P56790 [chloroplast] + 0.00163125 prot_P60129 [chloroplast] + 0.00139477 prot_P61839 [chloroplast] + 0.00161446 prot_P62095 [chloroplast] + 0.00152104 prot_P62100 [chloroplast] + 0.00138054 prot_P62109 [chloroplast] + 0.00172321 prot_P62113 [chloroplast] => O2, oxygen [chloroplast] + 4 H+, proton [thylakoidLumen] + 2 Plastoquinol-9 [chloroplast]
   Genes: ATTanz_1_CG10430 and ATTanz_1_CG11030 and ATTanz_1_CG11040 and ATTanz_1_CG12230 and ATTanz_1_1G15490 and ATTanz_1_1G42390 and ATTanz_1_1G59910 and ATTanz_1_1G70640 and ATTanz_1_2G14190 and ATTanz_1_2G29960 and ATTanz_1_3G30260 and ATTanz_1_3G46540 and ATTanz_1_4G14150 and AtCg00070 and AtCg00080 and AtCg00220 and AtCg00270 and AtCg00300 and AtCg00550 and AtCg00560 and AtCg00570 and AtCg00580 and AtCg00690 and AtCg00700